Pathway: Alanine, aspartate and glutamate metabolism - Campylobacter jejuni subsp. jejuni M1
KEGG pathway cjm00250
Organism: Campylobacter jejuni subsp. jejuni M1 (Prokaryotes > Bacteria > Campylobacterota > Campylobacter)
Derived from the reference map by orthology, which does not show that the pathway is active here.
Class: Metabolism > Amino acid metabolism

[Reactions]
L-Glutamate <=> Ammonia + 2-Oxoglutarate. L-Glutamate + NADP+ + H2O <=> 2-Oxoglutarate + Ammonia + NADPH + H+ (R00248, EC 1.4.1.13). Catalysed by glutamate synthase (NADPH) large chain: gltA (CJM1_0007); glutamate synthase (NADPH) small chain: gltD (CJM1_0008).
L-Glutamine + 2-Oxoglutarate => L-Glutamate. 2 L-Glutamate + NADP+ <=> L-Glutamine + 2-Oxoglutarate + NADPH + H+ (R00114, EC 1.4.1.13). Catalysed by glutamate synthase (NADPH) large chain: gltA; glutamate synthase (NADPH) small chain: gltD.
L-Glutamate => L-Glutamine. ATP + L-Glutamate + Ammonia <=> ADP + Orthophosphate + L-Glutamine (R00253, EC 6.3.1.2). Catalysed by glutamine synthetase: glnA (CJM1_0681).
L-Glutamine => Ammonia + L-Glutamate. L-Glutamine + H2O <=> L-Glutamate + Ammonia (R00256, EC 3.5.1.2, 6.3.5.5). Catalysed by carbamoyl-phosphate synthase large subunit: carB (CJM1_0262); carbamoyl-phosphate synthase small subunit: carA (CJM1_1438); phosphoribosylformylglycinamidine synthase subunit PurQ / glutaminase: purQ (CJM1_0492).
L-Glutamine => Carbamoyl phosphate. 2 ATP + L-Glutamine + HCO3- + H2O <=> 2 ADP + Orthophosphate + L-Glutamate + Carbamoyl phosphate (R00575, EC 6.3.5.5). Catalysed by carbamoyl-phosphate synthase large subunit: carB; carbamoyl-phosphate synthase small subunit: carA.
L-Glutamine => D-Glucosamine 6-phosphate. L-Glutamine + D-Fructose 6-phosphate <=> L-Glutamate + D-Glucosamine 6-phosphate (R00768, EC 2.6.1.16). Catalysed by glutamine---fructose-6-phosphate transaminase (isomerizing): glmS (CJM1_1326).
L-Glutamine => 5-Phosphoribosylamine. 5-Phosphoribosylamine + Diphosphate + L-Glutamate <=> L-Glutamine + 5-Phospho-alpha-D-ribose 1-diphosphate + H2O (R01072, EC 2.4.2.14). Catalysed by amidophosphoribosyltransferase: purF (CJM1_0190).
(S)-1-Pyrroline-5-carboxylate <=> L-Glutamate. (S)-1-Pyrroline-5-carboxylate + NAD+ + 2 H2O <=> L-Glutamate + NADH + H+ (R00707, EC 1.2.1.88). Catalysed by RHH-type transcriptional regulator, proline utilization regulon repressor / proline dehydrogenase / delta 1-pyrroline-5-carboxylate dehydrogenase: putA (CJM1_1447).
(S)-1-Pyrroline-5-carboxylate <=> L-Glutamate. (S)-1-Pyrroline-5-carboxylate + NADP+ + 2 H2O <=> L-Glutamate + NADPH + H+ (R00708, EC 1.2.1.88). Catalysed by RHH-type transcriptional regulator, proline utilization regulon repressor / proline dehydrogenase / delta 1-pyrroline-5-carboxylate dehydrogenase: putA.
L-Aspartate <=> Oxaloacetate. L-Aspartate + 2-Oxoglutarate <=> Oxaloacetate + L-Glutamate (R00355, EC 2.6.1.1). Catalysed by aspartate aminotransferase: aspC (CJM1_0736).
L-Asparagine => L-Aspartate. L-Asparagine + H2O <=> L-Aspartate + Ammonia (R00485, EC 3.5.1.1). Catalysed by L-asparaginase: ansA (CJM1_0027).
L-Aspartate => Fumarate. L-Aspartate <=> Fumarate + Ammonia (R00490, EC 4.3.1.1). Catalysed by aspartate ammonia-lyase: aspA (CJM1_0086).
L-Aspartate => N6-(1,2-Dicarboxyethyl)-AMP. GTP + IMP + L-Aspartate <=> GDP + Orthophosphate + N6-(1,2-Dicarboxyethyl)-AMP (R01135, EC 6.3.4.4). Catalysed by adenylosuccinate synthase: purA (CJM1_1442).
N6-(1,2-Dicarboxyethyl)-AMP => Fumarate. N6-(1,2-Dicarboxyethyl)-AMP <=> Fumarate + AMP (R01083, EC 4.3.2.2). Catalysed by adenylosuccinate lyase: purB (CJM1_0021).
L-Aspartate => N-Carbamoyl-L-aspartate. Carbamoyl phosphate + L-Aspartate <=> Orthophosphate + N-Carbamoyl-L-aspartate (R01397, EC 2.1.3.2). Catalysed by aspartate carbamoyltransferase catalytic subunit: pyrB (CJM1_1075).
L-Aspartate => N-(L-Arginino)succinate. ATP + L-Citrulline + L-Aspartate <=> AMP + Diphosphate + N-(L-Arginino)succinate (R01954, EC 6.3.4.5). Catalysed by argininosuccinate synthase: argG (CJM1_0638).
N-(L-Arginino)succinate => Fumarate. N-(L-Arginino)succinate <=> Fumarate + L-Arginine (R01086, EC 4.3.2.1). Catalysed by argininosuccinate lyase: argH (CJM1_0895).
